bin10.mdl (vicru93/Community-scale-metabolic-modelling-in-AD): Peptidoglycan biosynthesis
Organism: an organism or community that the file does not name
6 reactions and 8 genes.
The model file names no subsystems; reactions are grouped by the subsystem or pathway that their identifiers have in BiGG, VMH, KEGG or MetaCyc, so a group may be only a fragment of its pathway.

reaction | equation | compartment | EC | gene rule | PMID
rxn03141_c0: UDP-N-acetylmuramoyl-L-alanyl-D-glutamyl-L-lysine:alanyl-D-alanine | ATP + Ala-Ala + UDP-N-acetylmuramoyl-L-alanyl-gamma-D-glutamyl-L-lysine → ADP + Phosphate + H+ + UDPMurAc(oyl-L-Ala-D-gamma-Glu-L-Lys-D-Ala-D-Ala) | cytosol | 6.3.2.10 | bin10.fa_assembly.RAST.CDS.229_mRNA and bin10.fa_assembly.RAST.CDS.229 | -
rxn03903_c0: UDPMurAc(oyl-L-Ala-D-gamma-Glu-L-Lys-D-Ala-D-Ala):undecaprenyl-phosphate phospho-N-acetylmuramoyl-pentapeptide-transferase | Undecaprenylphosphate + UDPMurAc(oyl-L-Ala-D-gamma-Glu-L-Lys-D-Ala-D-Ala) ⇌ UMP + MurAc(oyl-L-Ala-D-gamma-Glu-L-Lys-D-Ala-D-Ala)-diphospho- undecaprenol | cytosol | 2.7.8.13 | bin10.fa_assembly.RAST.CDS.1563 and bin10.fa_assembly.RAST.CDS.1563_mRNA | -
rxn03904_c0: UDP-N-acetylmuramoyl-L-alanyl-gamma-D-glutamyl-meso-2,6-diaminopimeloyl-D-alanyl-D-alanine:undecaprenyl-phosphate phospho-N-acetylmuramoyl-pentapeptide-transferase | Undecaprenylphosphate + UDP-N-acetylmuramoyl-L-alanyl-D-glutamyl-6-carboxy-L-lysyl-D-alanyl- D-alanine ⇌ UMP + Undecaprenyl-diphospho-N-acetylmuramoyl-L-alanyl-D-glutamyl-meso-2-6-diaminopimeloyl-D-alanyl-D-alanine | cytosol | 2.7.8.13 | bin10.fa_assembly.RAST.CDS.1563 and bin10.fa_assembly.RAST.CDS.1563_mRNA | -
rxn03408_c0: UDP-N-acetyl-D-glucosamine:undecaprenyl-diphospho-N-acetylmuramoyl-L-alanyl-gamma-D-glutamyl-meso-2,6-diaminopimeloyl-D-alanyl-D-alanine 4-beta-N-acetylglucosaminlytransferase | UDP-N-acetylglucosamine + Undecaprenyl-diphospho-N-acetylmuramoyl-L-alanyl-D-glutamyl-meso-2-6-diaminopimeloyl-D-alanyl-D-alanine ⇌ UDP + Undecaprenyl-diphospho-N-acetylmuramoyl--N-acetylglucosamine-L-ala-D-glu-meso-2-6-diaminopimeloyl-D-ala-D-ala | cytosol | 2.4.1.227 | bin10.fa_assembly.RAST.CDS.314_mRNA and bin10.fa_assembly.RAST.CDS.314 | -
rxn03933_c0: UDP-N-acetyl-D-glucosamine:N-acetyl-alpha-D-muramyl(oyl-L-Ala-gamma-D-Glu-L-Lys-D-Ala-D-Ala)-diphosphoundecaprenol 4-beta-N-acetylglucosaminlytransferase | UDP-N-acetylglucosamine + MurAc(oyl-L-Ala-D-gamma-Glu-L-Lys-D-Ala-D-Ala)-diphospho- undecaprenol ⇌ UDP + Undecaprenyl-diphospho-N-acetylmuramoyl-(N-acetylglucosamine)-L-alanyl-gamma-D-glutamyl-L-lysyl-D-alanyl-D-alanine | cytosol | 2.4.1.227 | bin10.fa_assembly.RAST.CDS.314_mRNA and bin10.fa_assembly.RAST.CDS.314 | -
rxn03901_c0: Undecaprenyl-diphosphate phosphohydrolase | H2O + Bactoprenyl diphosphate → Phosphate + 2 H+ + Undecaprenylphosphate | cytosol | 3.6.1.27 | bin10.fa_assembly.RAST.CDS.408_mRNA and bin10.fa_assembly.RAST.CDS.408 | -